RA10 (SystemsBioinformatics/pub-data): dTDP-L-rhamnose biosynthesis I
Organism: Pseudomonas putida KT2440
4 reactions and 5 genes.

- alpha-D-glucopyranose 1-phosphate + H+ + dTTP ⇌ dTDP-alpha-D-glucose + diphosphate in the system. glucose-1-phosphate thymidylyltransferase;dTDP-glucose pyrophosphorylase (EC 2.7.7.24), encoded by PP_1783.
- dTDP-alpha-D-glucose → dTDP-4-dehydro-6-deoxy-alpha-D-glucopyranose + H2O in the system. dTDP-glucose 4,6-dehydratase;dTDP-glucose-4,6-dehydratase;dTDP-D-glucose 4,6-dehydratase (EC 4.2.1.46), encoded by PP_1785.
- dTDP-4-dehydro-6-deoxy-alpha-D-glucopyranose → dTDP-4-dehydro-beta-L-rhamnose in the system. dTDP-4-dehydrorhamnose 3,5-epimerase;dTDP-4-dehydro-6-deoxy-alpha-D-glucose 3,5-epimerase;dTDP-4-keto-6-deoxyglucose 3,5-epimerase;dTDP-4-dehydro-6-deoxy-glucose-3,5-epimerase (EC 5.1.3.13), encoded by PP_0265 or PP_1782.
- dTDP-4-dehydro-beta-L-rhamnose + NADPH + H+ → dTDP-beta-L-rhamnose + NADP+ in the system. dTDP-4-dehydrorhamnose reductase (EC 1.1.1.133), encoded by PP_1784.

Genes: PP_1784, PP_1783, PP_1785, PP_0265, PP_1782